One subsystem of AGORA2 Acinetobacter baumannii NIPH 410, a genome-scale metabolic model of Acinetobacter baumannii NIPH 410, version 2.01: 7 reactions and 8 genes.

1. N-acetylglutamate synthase, EC 2.3.1.1
   Acetyl-CoA + L-glutamate -> N-acetyl-L-glutamate(2-) + Coenzyme A + proton  (cytosol)
   Genes: 1217634.3.2313_1.peg or 1217634.3.3132_19_1.peg or 1217634.3.3132_19_1.peg or 1217634.3.3780_1.peg

2. Acetylornithine deacetylase, reversible, EC 3.5.1.14, 3.5.1.16
   N(2)-acetyl-L-ornithine + Water <-> Acetate + Ornithine  (cytosol)
   Genes: 1217634.3.1735.peg or 1217634.3.226_14.peg or 1217634.3.370_10.peg

3. ornithine carbamoyltransferase, EC 2.1.3.3
   Carbamoyl phosphate + Ornithine <-> L-citrulline + proton + hydrogenphosphate  (cytosol)
   Genes: 1217634.3.1685_21.peg

4. Ornithine Decarboxylase, EC 4.1.1.17
   proton + Ornithine -> Carbon dioxide + Putrescine  (cytosol)

5. Spermidine Synthase, EC 2.5.1.16
   S-Adenosylmethioninamine + Putrescine -> 5-Methylthioadenosine + proton + Spermidine  (cytosol)

6. N-acetyl-g-glutamyl-phosphate reductase, EC 1.2.1.38
   2-acetamido-5-oxopentanoate + Nicotinamide adenine dinucleotide phosphate + hydrogenphosphate <-> N-acetyl-L-gamma-glutamyl phosphate(3-) + proton + Nicotinamide adenine dinucleotide phosphate - reduced  (cytosol)
   Genes: 1217634.3.2963.peg

7. L-Glutamate 5-Semialdehyde Dehydratase (Spontaneous)
   L-Glutamate 5-semialdehyde -> 1-Pyrroline-5-carboxylate + Water + proton  (cytosol)

Subsystem: Urea cycle